Valine, leucine and isoleucine degradation in Rickettsia rickettsii str. 'Sheila Smith'
Subsystem of 392021.5 (emmamglass/PATHGENN), a genome-scale metabolic model of Rickettsia rickettsii str. 'Sheila Smith'. It holds 13 reactions and 5 genes.
The model file names no subsystems; reactions are grouped by the subsystem or pathway that their identifiers have in BiGG, VMH, KEGG or MetaCyc, so a group may be only a fragment of its pathway.
Gene identifiers with a prefix, such as dex:HWD60_13890, appear to be sequence matches in KEGG and can belong to other species.

1. (S)-3-Hydroxyisobutyryl-CoA hydro-lyase (rxn02949_c), EC 4.2.1.17
   Methacrylyl-CoA + H2O ⇌ (S)-3-Hydroxyisobutyryl-CoA  (cytosol)
   Genes: dex:HWD60_13890

2. Enoyl-Coa Hydratase, 3-Hydroxyisovaleryl-Coa Forming (rxn35541_c), EC 4.2.1.17
   Dimethylacryloyl-CoA + H2O ⇌ 3-Hydroxyisovaleryl-CoA  (cytosol)
   Genes: dex:HWD60_13890

3. Unsaturated Acyl-Coa Hydratase (rxn37861_c), EC 4.2.1.17
   2-methyl-3-hydroxy-butyryl-CoA ⇌ Tiglyl-CoA + H2O  (cytosol)
   Genes: dex:HWD60_13890

4. Propionyl-Coa Carboxylase (rxn20619_c), EC 6.4.1.3
   H2CO3 + ATP + Propionyl-CoA → D-methylmalonyl-CoA + ADP + Phosphate + H+  (cytosol)
   Genes: rri:A1G_05265 or rri:A1G_05270

5. Valine Transaminase (rxn38055_c), EC 2.6.1.42, 2.6.1.6
   2-Oxoglutarate + L-Valine ⇌ L-Glutamate + 3-Methyl-2-oxobutanoate  (cytosol)
   Genes: rsv:Rsl_691

6. Isoleucine Transaminase (rxn38053_c), EC 2.6.1.42
   2-Oxoglutarate + L-Isoleucine ⇌ L-Glutamate + 3MOP  (cytosol)
   Genes: rsv:Rsl_691

7. BRANCHED-CHAINAMINOTRANSFERLEU-RXN (rxn38054_c), EC 2.6.1.42, 2.6.1.6, 2.6.1.67
   2-Oxoglutarate + L-Leucine ⇌ L-Glutamate + 4MOP  (cytosol)
   Genes: rsv:Rsl_691

8. 3-methyl-2-oxobutanoate dehydrogenase, 4-Methyl-2-oxopentanoate transforming (rxn35554_c), EC 1.2.4.4
   TPP + 4MOP + H+ ⇌ 3-Methyl-1-hydroxybutyl-TPP + CO2  (cytosol)
   Genes: sta:STHERM_c19760

9. rxn07433 (rxn07433_c), EC 1.2.4.4
   Lipoamide + 3-Methyl-1-hydroxybutyl-TPP ⇌ S-(3-Methylbutanoyl)-dihydrolipoamide-E + TPP + H+  (cytosol)
   Genes: sta:STHERM_c19760

10. rxn07435 (rxn07435_c), EC 1.2.4.4
   2-Methyl-1-hydroxybutyl-TPP + Lipoamide ⇌ S-(2-Methylbutanoyl)-dihydrolipoamide-E + TPP + H+  (cytosol)
   Genes: sta:STHERM_c19760

11. 3-methyl-2-oxobutanoate dehydrogenase, 3-Methyl-2-oxopentanoate transforming (rxn35553_c), EC 1.2.4.4
   3MOP + TPP + H+ ⇌ CO2 + 2-Methyl-1-hydroxybutyl-TPP  (cytosol)
   Genes: sta:STHERM_c19760

12. 3-methyl-2-oxobutanoate dehydrogenase, 2-Methyl-1-hydroxypropyl-ThPP transforming (rxn35551_c), EC 1.2.4.4
   2-Methyl-1-hydroxypropyl-TPP + Lipoamide ⇌ TPP + S-(2-Methylpropionyl)-dihydrolipoamide  (cytosol)
   Genes: sta:STHERM_c19760

13. 3-methyl-2-oxobutanoate dehydrogenase (rxn35549_c), EC 1.2.4.4
   TPP + H+ + 3-Methyl-2-oxobutanoate ⇌ CO2 + 2-Methyl-1-hydroxypropyl-TPP  (cytosol)
   Genes: sta:STHERM_c19760

Genes: dex:HWD60_13890, rri:A1G_05265, rri:A1G_05270, sta:STHERM_c19760, rsv:Rsl_691